Ubiquinone and other terpenoid-quinone biosynthesis - Yersinia enterocolitica (type O:5) YE53/03
KEGG pathway yee00130
Organism: Yersinia enterocolitica (type O:5) YE53/03 (Prokaryotes > Bacteria > Enterobacteria > Yersinia)
Derived from the reference map by orthology, which does not show that the pathway is active here.
Class: Metabolism > Metabolism of cofactors and vitamins

Menaquinone biosynthesis, chorismate (+ polyprenyl-PP) => menaquinol (module M00116, complete in this genome)
1) Chorismate <=> Isochorismate (R01717, EC 5.4.4.2). Catalysed by menaquinone-specific isochorismate synthase: menF (YE5303_11581).
2) Isochorismate => 2-Succinyl-5-enolpyruvyl-6-hydroxy-3-cyclohexene-1-carboxylate. Isochorismate + 2-Oxoglutarate <=> 2-Succinyl-5-enolpyruvyl-6-hydroxy-3-cyclohexene-1-carboxylate + CO2 (R08165, EC 2.2.1.9). Catalysed by 2-succinyl-5-enolpyruvyl-6-hydroxy-3-cyclohexene-1-carboxylate synthase: menD (YE5303_11591).
3) 2-Succinyl-5-enolpyruvyl-6-hydroxy-3-cyclohexene-1-carboxylate => (1R,6R)-6-Hydroxy-2-succinylcyclohexa-2,4-diene-1-carboxylate. 2-Succinyl-5-enolpyruvyl-6-hydroxy-3-cyclohexene-1-carboxylate <=> (1R,6R)-6-Hydroxy-2-succinylcyclohexa-2,4-diene-1-carboxylate + Pyruvate (R08166, EC 4.2.99.20). Catalysed by 2-succinyl-6-hydroxy-2,4-cyclohexadiene-1-carboxylate synthase: YE5303_11601.
4) (1R,6R)-6-Hydroxy-2-succinylcyclohexa-2,4-diene-1-carboxylate => 2-Succinylbenzoate. 2-Succinylbenzoate + H2O <=> (1R,6R)-6-Hydroxy-2-succinylcyclohexa-2,4-diene-1-carboxylate (R04031, EC 4.2.1.113). Catalysed by o-succinylbenzoate synthase: menC (YE5303_11621).
5) 2-Succinylbenzoate => 2-Succinylbenzoyl-CoA. ATP + 2-Succinylbenzoate + CoA <=> AMP + Diphosphate + 2-Succinylbenzoyl-CoA (R04030, EC 6.2.1.26). Catalysed by o-succinylbenzoate---CoA ligase: menE (YE5303_11631).
6) 2-Succinylbenzoyl-CoA <=> 1,4-Dihydroxy-2-naphthoyl-CoA. 2-Succinylbenzoyl-CoA <=> 1,4-Dihydroxy-2-naphthoyl-CoA + H2O (R07263, EC 4.1.3.36). Catalysed by naphthoate synthase: menB (YE5303_11611).
7) 1,4-Dihydroxy-2-naphthoyl-CoA => 1,4-Dihydroxy-2-naphthoate. 1,4-Dihydroxy-2-naphthoyl-CoA + H2O <=> 1,4-Dihydroxy-2-naphthoate + CoA (R07262, EC 3.1.2.28). Catalysed by 1,4-dihydroxy-2-naphthoyl-CoA hydrolase: YE5303_20161.
8) 1,4-Dihydroxy-2-naphthoate + all-trans-Polyprenyl diphosphate => Demethylmenaquinol. all-trans-Polyprenyl diphosphate + 1,4-Dihydroxy-2-naphthoate <=> Demethylmenaquinol + Diphosphate + CO2 (R10757, EC 2.5.1.74). Catalysed by 1,4-dihydroxy-2-naphthoate polyprenyltransferase: menA (YE5303_42441).
9) Demethylmenaquinol => Menaquinol. Demethylmenaquinol + S-Adenosyl-L-methionine <=> Menaquinol + S-Adenosyl-L-homocysteine (R09736, EC 2.1.1.163). Catalysed by demethylmenaquinone methyltransferase / 2-methoxy-6-polyprenyl-1,4-benzoquinol methylase: ubiE (YE5303_41951).

Ubiquinone biosynthesis, prokaryotes, chorismate (+ polyprenyl-PP) => ubiquinol (module M00117, complete in this genome)
1) Chorismate <=> 4-Hydroxybenzoate. 4-Hydroxybenzoate + Pyruvate <=> Chorismate (R01302, EC 4.1.3.40). Catalysed by chorismate lyase: ubiC (YE5303_00191).
2) 4-Hydroxybenzoate + all-trans-Polyprenyl diphosphate => 4-Hydroxy-3-polyprenylbenzoate. all-trans-Polyprenyl diphosphate + 4-Hydroxybenzoate <=> 4-Hydroxy-3-polyprenylbenzoate + Diphosphate (R05000, EC 2.5.1.39). Catalysed by 4-hydroxybenzoate polyprenyltransferase: b4040 (YE5303_00201).
3) 4-Hydroxy-3-polyprenylbenzoate => 2-Polyprenylphenol. 2-Polyprenylphenol + CO2 <=> 4-Hydroxy-3-polyprenylbenzoate (R04985, EC 4.1.1.98). Catalysed by 4-hydroxy-3-polyprenylbenzoate decarboxylase: YE5303_42041; flavin prenyltransferase: ubiX (YE5303_11101).
4) 2-Polyprenylphenol => 2-Polyprenyl-6-hydroxyphenol. 2-Polyprenylphenol + NADPH + H+ + Oxygen <=> 2-Polyprenyl-6-hydroxyphenol + NADP+ + H2O (R08768, EC 1.14.13.240). Catalysed by 2-polyprenylphenol 6-hydroxylase: visC (YE5303_04691).
5) 2-Polyprenyl-6-hydroxyphenol => 2-Polyprenyl-6-methoxyphenol. 2-Polyprenyl-6-hydroxyphenol + S-Adenosyl-L-methionine <=> 2-Polyprenyl-6-methoxyphenol + S-Adenosyl-L-homocysteine (R08769, EC 2.1.1.222). Catalysed by 2-polyprenyl-6-hydroxyphenyl methylase / 3-demethylubiquinone-9 3-methyltransferase: pufX (YE5303_11721).
6) 2-Polyprenyl-6-methoxyphenol => 2-Methoxy-6-all-trans-polyprenyl-1,4-benzoquinol. 2-Polyprenyl-6-methoxyphenol + Oxygen <=> 2-Methoxy-6-all-trans-polyprenyl-1,4-benzoquinol + H2O (R12658, EC 1.14.13.-). Catalysed by 2-octaprenyl-6-methoxyphenol hydroxylase: ubiH (YE5303_04681).
7) 2-Methoxy-6-all-trans-polyprenyl-1,4-benzoquinol => 5-Methoxy-2-methyl-3-(all-trans-polyprenyl)benzene-1,4-diol. S-Adenosyl-L-methionine + 2-Methoxy-6-all-trans-polyprenyl-1,4-benzoquinol <=> S-Adenosyl-L-homocysteine + 5-Methoxy-2-methyl-3-(all-trans-polyprenyl)benzene-1,4-diol (R09737, EC 2.1.1.201). Catalysed by demethylmenaquinone methyltransferase / 2-methoxy-6-polyprenyl-1,4-benzoquinol methylase: ubiE.
8) 5-Methoxy-2-methyl-3-(all-trans-polyprenyl)benzene-1,4-diol => 3-Demethylubiquinol. 5-Methoxy-2-methyl-3-(all-trans-polyprenyl)benzene-1,4-diol + Reduced acceptor + Oxygen <=> 3-Demethylubiquinol + Acceptor + H2O (R12067, EC 1.14.99.60). Catalysed by 3-demethoxyubiquinol 3-hydroxylase: ubiF (YE5303_34211).
9) 3-Demethylubiquinol => Ubiquinol. S-Adenosyl-L-methionine + 3-Demethylubiquinol <=> S-Adenosyl-L-homocysteine + Ubiquinol (R12657, EC 2.1.1.64). Catalysed by 2-polyprenyl-6-hydroxyphenyl methylase / 3-demethylubiquinone-9 3-methyltransferase: pufX.

Ubiquinone biosynthesis, O2-independent, prokaryotes, chorismate (+ polyprenyl-PP) => ubiquinol (module M00989, complete in this genome)
1) Chorismate <=> 4-Hydroxybenzoate. Reaction R01302 (ubiC), as in step 1 of module M00117.
2) 4-Hydroxybenzoate + all-trans-Polyprenyl diphosphate => 4-Hydroxy-3-polyprenylbenzoate. Reaction R05000 (b4040), as in step 2 of module M00117.
3) 4-Hydroxy-3-polyprenylbenzoate => 2-Polyprenylphenol. Reaction R04985 (YE5303_42041, ubiX), as in step 3 of module M00117.
4) 2-Polyprenylphenol => 2-Polyprenyl-6-hydroxyphenol. 2-Polyprenylphenol + Prephenate + Acceptor <=> 2-Polyprenyl-6-hydroxyphenol + Phenylpyruvate + CO2 + Reduced acceptor (R13439, EC 1.97.1.15). Catalysed by 2-(all-trans-polyprenyl)phenol 6-hydroxylase (prephenate) UbiU: YE5303_28871; 2-(all-trans-polyprenyl)phenol 6-hydroxylase (prephenate) UbiV: YE5303_28881.
5) 2-Polyprenyl-6-hydroxyphenol => 2-Polyprenyl-6-methoxyphenol. Reaction R08769 (pufX), as in step 5 of module M00117.
6) 2-Polyprenyl-6-methoxyphenol => 2-Methoxy-6-all-trans-polyprenyl-1,4-benzoquinol. 2-Polyprenyl-6-methoxyphenol + Prephenate + Acceptor <=> 2-Methoxy-6-all-trans-polyprenyl-1,4-benzoquinol + Phenylpyruvate + CO2 + Reduced acceptor (R13440, EC 1.97.1.15). Catalysed by 2-(all-trans-polyprenyl)phenol 6-hydroxylase (prephenate) UbiU: YE5303_28871; 2-(all-trans-polyprenyl)phenol 6-hydroxylase (prephenate) UbiV: YE5303_28881.
7) 2-Methoxy-6-all-trans-polyprenyl-1,4-benzoquinol => 5-Methoxy-2-methyl-3-(all-trans-polyprenyl)benzene-1,4-diol. Reaction R09737 (ubiE), as in step 7 of module M00117.
8) 5-Methoxy-2-methyl-3-(all-trans-polyprenyl)benzene-1,4-diol => 3-Demethylubiquinol. 5-Methoxy-2-methyl-3-(all-trans-polyprenyl)benzene-1,4-diol + Prephenate + Acceptor <=> 3-Demethylubiquinol + Phenylpyruvate + CO2 + Reduced acceptor (R13441, EC 1.97.1.15). Catalysed by 2-(all-trans-polyprenyl)phenol 6-hydroxylase (prephenate) UbiU: YE5303_28871; 2-(all-trans-polyprenyl)phenol 6-hydroxylase (prephenate) UbiV: YE5303_28881.
9) 3-Demethylubiquinol => Ubiquinol. Reaction R12657 (pufX), as in step 9 of module M00117.

Further reactions
- Phylloquinone => Phylloquinol. Phylloquinone + NADH + H+ <=> Phylloquinol + NAD+ (R03816, EC 1.6.5.2). Catalysed by NAD(P)H dehydrogenase (quinone): wrbA (YE5303_22971); NAD(P)H dehydrogenase (quinone): YE5303_15281.
- Links 2-Polyprenyl-3-methyl-6-methoxy-1,4-benzoquinone and 2-Polyprenyl-3-methyl-5-hydroxy-6-methoxy-1,4-benzoquinone. 2-Polyprenyl-3-methyl-6-methoxy-1,4-benzoquinone + Reduced acceptor + Oxygen <=> 2-Polyprenyl-3-methyl-5-hydroxy-6-methoxy-1,4-benzoquinone + Acceptor + H2O (R08775, EC 1.14.13.-). Catalysed by 3-demethoxyubiquinol 3-hydroxylase: ubiF.
- Menaquinone => Menaquinol. Menaquinone + H+ + NADH <=> Menaquinol + NAD+ (R02964, EC 1.6.5.2). Catalysed by NAD(P)H dehydrogenase (quinone): wrbA; NAD(P)H dehydrogenase (quinone): YE5303_15281.
- 2-Polyprenyl-6-methoxyphenol + Oxygen <=> 2-Polyprenyl-6-methoxy-1,4-benzoquinone + H2O (R08773, EC 1.14.13.-). Catalysed by 2-octaprenyl-6-methoxyphenol hydroxylase: ubiH.
- 2-Polyprenyl-6-methoxy-1,4-benzoquinone + S-Adenosyl-L-methionine <=> 2-Polyprenyl-3-methyl-6-methoxy-1,4-benzoquinone + S-Adenosyl-L-homocysteine (R08774). Catalysed by demethylmenaquinone methyltransferase / 2-methoxy-6-polyprenyl-1,4-benzoquinol methylase: ubiE.

Other genes on the map
- YE5303_28861: putative lipid carrier protein [K24843]

Modules complete in this genome
- Menaquinone biosynthesis, chorismate (+ polyprenyl-PP) => menaquinol (M00116)
- Ubiquinone biosynthesis, prokaryotes, chorismate (+ polyprenyl-PP) => ubiquinol (M00117)
- Ubiquinone biosynthesis, O2-independent, prokaryotes, chorismate (+ polyprenyl-PP) => ubiquinol (M00989)
